Glycerophospholipid metabolism in Exiguobacterium aurantiacum DSM 6208
Subsystem of EMBL GEMs Exiguobacterium aurantiacum DSM 6208, a genome-scale metabolic model of Exiguobacterium aurantiacum DSM 6208. It holds 86 reactions and 14 genes.
The model file names no subsystems; reactions are grouped by the subsystem or pathway that their identifiers have in BiGG, VMH, KEGG or MetaCyc, so a group may be only a fragment of its pathway.

1. Acyl-(acyl carrier protein):phosphate acyltransferase (C12:0)
   Dodecanoyl-ACP (n-C12:0ACP) + H+ + Phosphate -> Acyl carrier protein + Dodecanoly-phosphate (n-C12:0)  (cytosol)
   Genes: WP_024370071.1

2. Acyl-phosphate:glycerol-3-phosphate acyltransferase (C12:0)
   Dodecanoly-phosphate (n-C12:0) + Glycerol 3-phosphate -> 1-dodecanoyl-sn-glycerol 3-phosphate + H+ + Phosphate  (cytosol)
   Genes: WP_029334894.1

3. 1-tetradecanoyl-sn-glycerol 3-phosphate O-acyltransferase (n-C12:0), EC 2.3.1.51
   1-dodecanoyl-sn-glycerol 3-phosphate + Dodecanoyl-ACP (n-C12:0ACP) -> Acyl carrier protein + 1,2-didodecanoyl-sn-glycerol 3-phosphate  (cytosol)
   Genes: WP_029335928.1

4. CDP-diacylglycerol synthetase (n-C12:0), EC 2.7.7.41
   CTP + H+ + 1,2-didodecanoyl-sn-glycerol 3-phosphate -> CDP-1,2-didodecanoylglycerol + Diphosphate  (cytosol)
   Genes: WP_024371371.1

5. Phosphatidylglycerol synthase (n-C12:0), EC 2.7.8.5
   CDP-1,2-didodecanoylglycerol + Glycerol 3-phosphate -> CMP + H+ + Phosphatidylglycerophosphate (didodecanoyl, n-C12:0)  (cytosol)

6. Phosphatidylserine syntase (n-C12:0), EC 2.7.8.8
   CDP-1,2-didodecanoylglycerol + L-Serine -> CMP + H+ + Phosphatidylserine (didodecanoyl, n-C12:0)  (cytosol)
   Genes: WP_029335775.1

7. Phosphatidylserine decarboxylase (n-C12:0), EC 4.1.1.65
   H+ + Phosphatidylserine (didodecanoyl, n-C12:0) -> CO2 + Phosphatidylethanolamine (didodecanoyl, n-C12:0)  (cytosol)

8. Acyl-(acyl carrier protein):phosphate acyltransferase (C14:0)
   H+ + Myristoyl-ACP (n-C14:0ACP) + Phosphate -> Acyl carrier protein + Tetradecanoyl-phosphate (n-C14:0)  (cytosol)
   Genes: WP_024370071.1

9. Acyl-phosphate:glycerol-3-phosphate acyltransferase (C14:0)
   Glycerol 3-phosphate + Tetradecanoyl-phosphate (n-C14:0) -> 1-tetradecanoyl-sn-glycerol 3-phosphate + H+ + Phosphate  (cytosol)
   Genes: WP_029334894.1

10. 1-tetradecanoyl-sn-glycerol 3-phosphate O-acyltransferase (n-C14:0), EC 2.3.1.51
   1-tetradecanoyl-sn-glycerol 3-phosphate + Myristoyl-ACP (n-C14:0ACP) -> Acyl carrier protein + 1,2-ditetradecanoyl-sn-glycerol 3-phosphate  (cytosol)
   Genes: WP_029335928.1

11. CDP-diacylglycerol synthetase (n-C14:0), EC 2.7.7.41
   CTP + H+ + 1,2-ditetradecanoyl-sn-glycerol 3-phosphate -> CDP-1,2-ditetradecanoylglycerol + Diphosphate  (cytosol)
   Genes: WP_024371371.1

12. Phosphatidylglycerol synthase (n-C14:0)
   CDP-1,2-ditetradecanoylglycerol + Glycerol 3-phosphate -> CMP + H+ + Phosphatidylglycerophosphate (ditetradecanoyl, n-C14:0)  (cytosol)

13. Phosphatidylserine syntase (n-C14:0)
   CDP-1,2-ditetradecanoylglycerol + L-Serine -> CMP + H+ + Phosphatidylserine (ditetradecanoyl, n-C14:0)  (cytosol)
   Genes: WP_029335775.1

14. Phosphatidylserine decarboxylase (n-C14:0)
   H+ + Phosphatidylserine (ditetradecanoyl, n-C14:0) -> CO2 + Phosphatidylethanolamine (ditetradecanoyl, n-C14:0)  (cytosol)

15. Acyl-(acyl carrier protein):phosphate acyltransferase (C16:0)
   H+ + Palmitoyl-ACP (n-C16:0ACP) + Phosphate -> Acyl carrier protein + Hexadecanoyl-phosphate (n-C16:0)  (cytosol)
   Genes: WP_024370071.1

16. Acyl-phosphate:glycerol-3-phosphate acyltransferase (C16:0)
   Glycerol 3-phosphate + Hexadecanoyl-phosphate (n-C16:0) -> 1-hexadecanoyl-sn-glycerol 3-phosphate + H+ + Phosphate  (cytosol)
   Genes: WP_029334894.1

17. 1-hexadecanoyl-sn-glycerol 3-phosphate O-acyltransferase (n-C16:0), EC 2.3.1.51
   1-hexadecanoyl-sn-glycerol 3-phosphate + Palmitoyl-ACP (n-C16:0ACP) -> Acyl carrier protein + 1,2-dihexadecanoyl-sn-glycerol 3-phosphate  (cytosol)
   Genes: WP_029335339.1 or WP_029335928.1

18. CDP-diacylglycerol synthetase (n-C16:0), EC 2.7.7.41
   CTP + H+ + 1,2-dihexadecanoyl-sn-glycerol 3-phosphate -> CDP-1,2-dihexadecanoylglycerol + Diphosphate  (cytosol)
   Genes: WP_024371371.1

19. CDPPT160
   CDP-1,2-dihexadecanoylglycerol + Myo-Inositol -> CMP + H+ + Phosphatidyl 1D myo inositol  (cytosol)
   Genes: WP_029334843.1

20. Phosphatidylserine syntase (n-C16:0), EC 2.7.8.8
   CDP-1,2-dihexadecanoylglycerol + L-Serine -> CMP + H+ + Phosphatidylserine (dihexadecanoyl, n-C16:0)  (cytosol)
   Genes: WP_029335775.1

21. Phosphatidylserine decarboxylase (n-C16:0), EC 4.1.1.65
   H+ + Phosphatidylserine (dihexadecanoyl, n-C16:0) -> CO2 + Phosphatidylethanolamine (dihexadecanoyl, n-C16:0)  (cytosol)

22. Acyl-(acyl carrier protein):phosphate acyltransferase (C16:1)
   H+ + Cis-hexadec-9-enoyl-[acyl-carrier protein] (n-C16:1) + Phosphate -> Acyl carrier protein + Hexadecanoyl-phosphate (n-C16:1)  (cytosol)
   Genes: WP_024370071.1

23. Acyl-phosphate:glycerol-3-phosphate acyltransferase (C16:1)
   Glycerol 3-phosphate + Hexadecanoyl-phosphate (n-C16:1) -> 1-hexadec-9-enoyl-sn-glycerol 3-phosphate + H+ + Phosphate  (cytosol)
   Genes: WP_029334894.1

24. 1-hexadec-7-enoyl-sn-glycerol 3-phosphate O-acyltransferase (n-C16:1), EC 2.3.1.51
   1-hexadec-9-enoyl-sn-glycerol 3-phosphate + Cis-hexadec-9-enoyl-[acyl-carrier protein] (n-C16:1) -> Acyl carrier protein + 1,2-dihexadec-9-enoyl-sn-glycerol 3-phosphate  (cytosol)
   Genes: WP_029335339.1 or WP_029335928.1

25. CDP-diacylglycerol synthetase (n-C16:1), EC 2.7.7.41
   CTP + H+ + 1,2-dihexadec-9-enoyl-sn-glycerol 3-phosphate -> CDP-1,2-dihexadec-9-enoylglycerol + Diphosphate  (cytosol)
   Genes: WP_024371371.1

26. Phosphatidylglycerol synthase (n-C16:1), EC 2.7.8.5
   CDP-1,2-dihexadec-9-enoylglycerol + Glycerol 3-phosphate -> CMP + H+ + Phosphatidylglycerophosphate (dihexadec-9-enoyl, n-C16:1)  (cytosol)

27. Acyl-(acyl carrier protein):phosphate acyltransferase (C18:0)
   H+ + Octadecanoyl-ACP (n-C18:0ACP) + Phosphate -> Acyl carrier protein + Octadecanoyl-phosphate (n-C18:0)  (cytosol)
   Genes: WP_024370071.1

28. Acyl-phosphate:glycerol-3-phosphate acyltransferase (C18:0)
   Glycerol 3-phosphate + Octadecanoyl-phosphate (n-C18:0) -> 1-octadecanoyl-sn-glycerol 3-phosphate + H+ + Phosphate  (cytosol)
   Genes: WP_029334894.1

29. 1-octadecanoyl-sn-glycerol 3-phosphate O-acyltransferase (n-C18:0), EC 2.3.1.51
   1-octadecanoyl-sn-glycerol 3-phosphate + Octadecanoyl-ACP (n-C18:0ACP) -> Acyl carrier protein + 1,2-dioctadecanoyl-sn-glycerol 3-phosphate  (cytosol)
   Genes: WP_029335339.1 or WP_029335928.1

30. CDP-diacylglycerol synthetase (n-C18:0), EC 2.7.7.41
   CTP + H+ + 1,2-dioctadecanoyl-sn-glycerol 3-phosphate -> CDP-1,2-dioctadecanoylglycerol + Diphosphate  (cytosol)
   Genes: WP_024371371.1

31. Phosphatidylserine syntase (n-C18:0), EC 2.7.8.8
   CDP-1,2-dioctadecanoylglycerol + L-Serine -> CMP + H+ + Phosphatidylserine (dioctadecanoyl, n-C18:0)  (cytosol)
   Genes: WP_029335775.1

32. Phosphatidylserine decarboxylase (n-C18:0), EC 4.1.1.65
   H+ + Phosphatidylserine (dioctadecanoyl, n-C18:0) -> CO2 + Phosphatidylethanolamine (dioctadecanoyl, n-C18:0)  (cytosol)

33. Acyl-(acyl carrier protein):phosphate acyltransferase (C18:1)
   H+ + Cis-octadec-11-enoyl-[acyl-carrier protein] (n-C18:1) + Phosphate -> Acyl carrier protein + Octadecanoyl-phosphate (n-C18:1)  (cytosol)
   Genes: WP_024370071.1

34. Acyl-phosphate:glycerol-3-phosphate acyltransferase (C18:1)
   Glycerol 3-phosphate + Octadecanoyl-phosphate (n-C18:1) -> 1-octadec-11-enoyl-sn-glycerol 3-phosphate + H+ + Phosphate  (cytosol)
   Genes: WP_029334894.1

35. 1-octadec-7-enoyl-sn-glycerol 3-phosphate O-acyltransferase (n-C18:1), EC 2.3.1.51
   1-octadec-11-enoyl-sn-glycerol 3-phosphate + Cis-octadec-11-enoyl-[acyl-carrier protein] (n-C18:1) -> Acyl carrier protein + 1,2-dioctadec-11-enoyl-sn-glycerol 3-phosphate  (cytosol)
   Genes: WP_029335339.1 or WP_029335928.1

36. CDP-diacylglycerol synthetase (n-C18:1), EC 2.7.7.41
   CTP + H+ + 1,2-dioctadec-11-enoyl-sn-glycerol 3-phosphate -> CDP-1,2-dioctadec-11-enoylglycerol + Diphosphate  (cytosol)
   Genes: WP_024371371.1

37. Phosphatidylglycerol synthase (n-C18:1), EC 2.7.8.5
   CDP-1,2-dioctadec-11-enoylglycerol + Glycerol 3-phosphate -> CMP + H+ + Phosphatidylglycerophosphate (dioctadec-11-enoyl, n-C18:1)  (cytosol)

38. Phosphatidylserine syntase (n-C18:1), EC 2.7.8.8
   CDP-1,2-dioctadec-11-enoylglycerol + L-Serine -> CMP + H+ + Phosphatidylserine (dioctadec-11-enoyl, n-C18:1)  (cytosol)
   Genes: WP_029335775.1

39. Phosphatidylserine decarboxylase (n-C18:1), EC 4.1.1.65
   H+ + Phosphatidylserine (dioctadec-11-enoyl, n-C18:1) -> CO2 + Phosphatidylethanolamine (dioctadec-11-enoyl, n-C18:1)  (cytosol)

40. Aldose reductase (acetol)
   Acetol + H+ + NADH -> (R)-Propane-1,2-diol + NAD+  (cytosol)
   Genes: WP_029333907.1

41. Diacylglycerol kinase (n-C12:0)
   1,2-Diacyl-sn-glycerol (didodecanoyl, n-C12:0) + ATP -> ADP + H+ + 1,2-didodecanoyl-sn-glycerol 3-phosphate  (cytosol)
   Genes: WP_024371444.1

42. Diacylglycerol kinase (n-C14:0)
   1,2-Diacyl-sn-glycerol (ditetradecanoyl, n-C14:0) + ATP -> ADP + H+ + 1,2-ditetradecanoyl-sn-glycerol 3-phosphate  (cytosol)
   Genes: WP_024371444.1

43. Diacylglycerol kinase (n-C14:1)
   1,2-Diacyl-sn-glycerol (ditetradec-7-enoyl, n-C14:1) + ATP -> ADP + H+ + 1,2-ditetradec-7-enoyl-sn-glycerol 3-phosphate  (cytosol)
   Genes: WP_024371444.1

44. Diacylglycerol kinase (n-C16:0), EC 2.7.1.107
   1,2-Diacyl-sn-glycerol (dihexadecanoyl, n-C16:0) + ATP -> ADP + H+ + 1,2-dihexadecanoyl-sn-glycerol 3-phosphate  (cytosol)
   Genes: WP_024371444.1

45. Diacylglycerol kinase (n-C16:1)
   1,2-Diacyl-sn-glycerol (dihexadec-9-enoyl, n-C16:1) + ATP -> ADP + H+ + 1,2-dihexadec-9-enoyl-sn-glycerol 3-phosphate  (cytosol)
   Genes: WP_024371444.1

46. Diacylglycerol kinase (n-C18:1)
   1,2-Diacyl-sn-glycerol (dioctadec-11-enoyl, n-C18:1) + ATP -> ADP + H+ + 1,2-dioctadec-11-enoyl-sn-glycerol 3-phosphate  (cytosol)
   Genes: WP_024371444.1

47. Lysophospholipase L2 (2-acylglycerophosphotidate, n-C16:0), EC 3.1.1.5
   2-hexadecanoyl-sn-glycerol 3-phosphate + H2O -> Glycerol 3-phosphate + 2 H+ + Hexadecanoate (n-C16:0)  (cytosol)

48. Glycerol-3-phosphate acyltransferase (C12:0), EC 2.3.1.15
   Dodecanoyl-ACP (n-C12:0ACP) + Glycerol 3-phosphate -> 1-dodecanoyl-sn-glycerol 3-phosphate + Acyl carrier protein  (cytosol)
   Genes: WP_024370071.1

49. Glycerol-3-phosphate acyltransferase (C14:0), EC 2.3.1.15
   Glycerol 3-phosphate + Myristoyl-ACP (n-C14:0ACP) -> 1-tetradecanoyl-sn-glycerol 3-phosphate + Acyl carrier protein  (cytosol)
   Genes: WP_024370071.1

50. Glycerol-3-phosphate acyltransferase (C16:0), EC 2.3.1.15
   Glycerol 3-phosphate + Palmitoyl-ACP (n-C16:0ACP) -> 1-hexadecanoyl-sn-glycerol 3-phosphate + Acyl carrier protein  (cytosol)
   Genes: WP_024370071.1 or WP_029334894.1

51. Glycerol-3-phosphate acyltransferase (C16:1), EC 2.3.1.15
   Glycerol 3-phosphate + Cis-hexadec-9-enoyl-[acyl-carrier protein] (n-C16:1) -> 1-hexadec-9-enoyl-sn-glycerol 3-phosphate + Acyl carrier protein  (cytosol)
   Genes: WP_024370071.1 or WP_029334894.1

52. Glycerol-3-phosphate acyltransferase (C18:0), EC 2.3.1.15
   Glycerol 3-phosphate + Octadecanoyl-ACP (n-C18:0ACP) -> 1-octadecanoyl-sn-glycerol 3-phosphate + Acyl carrier protein  (cytosol)
   Genes: WP_024370071.1 or WP_029334894.1

53. Glycerol-3-phosphate acyltransferase (C18:1), EC 2.3.1.15
   Glycerol 3-phosphate + Cis-octadec-11-enoyl-[acyl-carrier protein] (n-C18:1) -> 1-octadec-11-enoyl-sn-glycerol 3-phosphate + Acyl carrier protein  (cytosol)
   Genes: WP_024370071.1 or WP_029334894.1

54. Glycerol-3-phosphate dehydrogenase (NAD), EC 1.1.1.94
   Glycerol 3-phosphate + NAD+ <-> Dihydroxyacetone phosphate + H+ + NADH  (cytosol)
   Genes: WP_029335335.1

55. Glycerol 3 phosphate dehydrogenase  menaquinone 7
   Glycerol 3-phosphate + Menaquinone 7 -> Dihydroxyacetone phosphate + Menaquinol 7  (cytosol)
   Genes: WP_029334240.1

56. Lysophospholipase L2 (2-acylglycerophosphoethanolamine, n-C12:0)
   2-Acyl-sn-glycero-3-phosphoethanolamine (n-C12:0) + H2O -> Dodecanoate (n-C12:0) + Sn-Glycero-3-phosphoethanolamine + H+  (cytosol)

57. Glycerophosphodiester phosphodiesterase (Glycerophosphoethanolamine), EC 3.1.4.46
   Sn-Glycero-3-phosphoethanolamine + H2O -> Ethanolamine + Glycerol 3-phosphate + H+  (cytosol)
   Genes: WP_029334290.1 or WP_029334976.1

58. Lysophospholipase L2 (2-acylglycerophosphoethanolamine, n-C14:0)
   2-Acyl-sn-glycero-3-phosphoethanolamine (n-C14:0) + H2O -> Sn-Glycero-3-phosphoethanolamine + H+ + Tetradecanoate (n-C14:0)  (cytosol)

59. Lysophospholipase L2 (2-acylglycerophosphoethanolamine, n-C16:0), EC 3.1.1.5
   2-Acyl-sn-glycero-3-phosphoethanolamine (n-C16:0) + H2O -> Sn-Glycero-3-phosphoethanolamine + H+ + Hexadecanoate (n-C16:0)  (cytosol)
   Genes: WP_081828316.1

60. Lysophospholipase L2 (2-acylglycerophosphoethanolamine, n-C18:0), EC 3.1.1.5
   2-Acyl-sn-glycero-3-phosphoethanolamine (n-C18:0) + H2O -> Sn-Glycero-3-phosphoethanolamine + H+ + Octadecanoate (n-C18:0)  (cytosol)
   Genes: WP_081828316.1

61. Lysophospholipase L2 (2-acylglycerophosphoethanolamine, n-C18:1)
   2-Acyl-sn-glycero-3-phosphoethanolamine (n-C18:1) + H2O -> Sn-Glycero-3-phosphoethanolamine + H+ + Octadecenoate (n-C18:1)  (cytosol)

62. Lysophospholipase L2 (2-acylglycerophosphoglycerol, n-C12:0)
   2-Acyl-sn-glycero-3-phosphoglycerol (n-C12:0) + H2O -> Dodecanoate (n-C12:0) + Glycerophosphoglycerol + H+  (cytosol)

63. Glycerophosphodiester phosphodiesterase (Glycerophosphoglycerol), EC 3.1.4.46
   Glycerophosphoglycerol + H2O -> Glycerol + Glycerol 3-phosphate + H+  (cytosol)
   Genes: WP_029334290.1 or WP_029334976.1

64. Lysophospholipase L2 (2-acylglycerophosphoglycerol, n-C14:0)
   2-Acyl-sn-glycero-3-phosphoglycerol (n-C14:0) + H2O -> Glycerophosphoglycerol + H+ + Tetradecanoate (n-C14:0)  (cytosol)

65. Lysophospholipase L2 (2-acylglycerophosphoglycerol, n-C16:1)
   2-Acyl-sn-glycero-3-phosphoglycerol (n-C16:1) + H2O -> Glycerophosphoglycerol + H+ + Hexadecenoate (n-C16:1)  (cytosol)

66. Lysophospholipase L2 (2-acylglycerophosphoglycerol, n-C18:1)
   2-Acyl-sn-glycero-3-phosphoglycerol (n-C18:1) + H2O -> Glycerophosphoglycerol + H+ + Octadecenoate (n-C18:1)  (cytosol)

67. Phosphatidate phosphatase (periplasmic, n-C12:0)
   H2O + 1,2-didodecanoyl-sn-glycerol 3-phosphate -> 1,2-Diacyl-sn-glycerol (didodecanoyl, n-C12:0) + Phosphate  (periplasm)

68. Phosphatidate phosphatase (periplasmic, n-C14:0)
   H2O + 1,2-ditetradecanoyl-sn-glycerol 3-phosphate -> 1,2-Diacyl-sn-glycerol (ditetradecanoyl, n-C14:0) + Phosphate  (periplasm)

69. Phosphatidate phosphatase (periplasmic, n-C14:1)
   H2O + 1,2-ditetradec-7-enoyl-sn-glycerol 3-phosphate -> 1,2-Diacyl-sn-glycerol (ditetradec-7-enoyl, n-C14:1) + Phosphate  (periplasm)

70. Phosphatidate phosphatase (periplasmic, n-C16:1)
   H2O + 1,2-dihexadec-9-enoyl-sn-glycerol 3-phosphate -> 1,2-Diacyl-sn-glycerol (dihexadec-9-enoyl, n-C16:1) + Phosphate  (periplasm)

71. Phosphatidate phosphatase (periplasmic, n-C18:1)
   H2O + 1,2-dioctadec-11-enoyl-sn-glycerol 3-phosphate -> 1,2-Diacyl-sn-glycerol (dioctadec-11-enoyl, n-C18:1) + Phosphate  (periplasm)

72. Phosphatidylglycerol phosphate phosphatase (periplasm, n-C14:0), EC 3.1.3.27
   H2O + Phosphatidylglycerophosphate (didodecanoyl, n-C12:0) -> Phosphatidylglycerol (didodecanoyl, n-C12:0) + Phosphate  (periplasm)

73. Phospholipase A1 (phosphatidylglycerol, n-C12:0) (periplasm)
   H2O + Phosphatidylglycerol (didodecanoyl, n-C12:0) -> 2-Acyl-sn-glycero-3-phosphoglycerol (n-C12:0) + Dodecanoate (n-C12:0) + H+  (periplasm)

74. Phosphatidylglycerol phosphate phosphatase (periplasm, n-C14:0)
   H2O + Phosphatidylglycerophosphate (ditetradecanoyl, n-C14:0) -> Phosphatidylglycerol (ditetradecanoyl, n-C14:0) + Phosphate  (periplasm)

75. Phospholipase A1 (phosphatidylglycerol, n-C14:0) (periplasm)
   H2O + Phosphatidylglycerol (ditetradecanoyl, n-C14:0) -> 2-Acyl-sn-glycero-3-phosphoglycerol (n-C14:0) + H+ + Tetradecanoate (n-C14:0)  (periplasm)

76. Phosphatidylglycerol phosphate phosphatase (periplasm, n-C16:1), EC 3.1.3.27
   H2O + Phosphatidylglycerophosphate (dihexadec-9-enoyl, n-C16:1) -> Phosphatidylglycerol (dihexadec-9-enoyl, n-C16:1) + Phosphate  (periplasm)

77. Phospholipase A1 (phosphatidylglycerol, n-C16:1) (periplasm)
   H2O + Phosphatidylglycerol (dihexadec-9-enoyl, n-C16:1) -> 2-Acyl-sn-glycero-3-phosphoglycerol (n-C16:1) + H+ + Hexadecenoate (n-C16:1)  (periplasm)

78. Phosphatidylglycerol phosphate phosphatase (periplasm, n-C18:1), EC 3.1.3.27
   H2O + Phosphatidylglycerophosphate (dioctadec-11-enoyl, n-C18:1) -> Phosphatidylglycerol (dioctadec-11-enoyl, n-C18:1) + Phosphate  (periplasm)

79. Phospholipase A1 (phosphatidylglycerol, n-C18:1) (periplasm)
   H2O + Phosphatidylglycerol (dioctadec-11-enoyl, n-C18:1) -> 2-Acyl-sn-glycero-3-phosphoglycerol (n-C18:1) + H+ + Octadecenoate (n-C18:1)  (periplasm)

80. Phospholipase A1 (phosphatidate, n-C16:0) (periplasm), EC 3.1.1.32
   H2O + 1,2-dihexadecanoyl-sn-glycerol 3-phosphate -> 2-hexadecanoyl-sn-glycerol 3-phosphate + Hexadecanoate (n-C16:0)  (periplasm)

81. Phospholipase A1 (phosphatidylethanolamine, n-C12:0) (periplasm)
   H2O + Phosphatidylethanolamine (didodecanoyl, n-C12:0) -> 2-Acyl-sn-glycero-3-phosphoethanolamine (n-C12:0) + Dodecanoate (n-C12:0) + H+  (periplasm)

82. Phospholipase A1 (phosphatidylethanolamine, n-C14:0) (periplasm)
   H2O + Phosphatidylethanolamine (ditetradecanoyl, n-C14:0) -> 2-Acyl-sn-glycero-3-phosphoethanolamine (n-C14:0) + H+ + Tetradecanoate (n-C14:0)  (periplasm)

83. Phospholipase A1 (phosphatidylethanolamine, n-C16:0) (periplasm), EC 3.1.1.32
   H2O + Phosphatidylethanolamine (dihexadecanoyl, n-C16:0) -> 2-Acyl-sn-glycero-3-phosphoethanolamine (n-C16:0) + H+ + Hexadecanoate (n-C16:0)  (periplasm)

84. Phospholipase A1 (phosphatidylethanolamine, n-C18:0) (periplasm), EC 3.1.1.32
   H2O + Phosphatidylethanolamine (dioctadecanoyl, n-C18:0) -> 2-Acyl-sn-glycero-3-phosphoethanolamine (n-C18:0) + H+ + Octadecanoate (n-C18:0)  (periplasm)

85. Phospholipase A1 (phosphatidylethanolamine, n-C18:1) (periplasm)
   H2O + Phosphatidylethanolamine (dioctadec-11-enoyl, n-C18:1) -> 2-Acyl-sn-glycero-3-phosphoethanolamine (n-C18:1) + H+ + Octadecenoate (n-C18:1)  (periplasm)

86. Sulfite reductase
   5 H+ + 3 NADH + Sulfite -> 3 H2O + Hydrogen sulfide + 3 NAD+  (cytosol)

Genes: WP_024370071.1, WP_029335928.1, WP_029335339.1, WP_029333907.1, WP_029334894.1, WP_029334843.1, WP_024371444.1, WP_024371371.1, WP_029335335.1, WP_029334240.1, WP_029334290.1, WP_029334976.1, WP_081828316.1, WP_029335775.1